1680.0 (lanl/friendlyNets): Reactions with no subsystem
Organism: Bifidobacterium adolescentis
183 reactions and 166 genes.

1. FACOAL160(ISO), EC 6.2.1.3
   CoA + fa6 + ATP → AMP + fa6coa + PPi  (cytosol)
   Genes: UQT38185.1 or UQT38190.1 or UQT38090.1 or UQT37145.1

2. DNA replication
   → DNA replication  (cytosol)
   Genes: UQT36655.1 or UQT37738.1 or UQT38312.1 or (UQT37546.1 and UQT37394.1 and (UQT37212.1 or UQT36666.1 or UQT38310.1 or UQT36651.1 or UQT36547.1 or UQT37253.1 or UQT37833.1) and (UQT36943.1 or UQT36802.1) and UQT37398.1 and UQT38370.1 and UQT36563.1 and UQT37399.1 and UQT37395.1 and UQT37548.1 and UQT37526.1) or UQT37866.1

3. biomass
   0.00719528 Siroheme + 0.00719528 Calomide + 0.0251172 Phosphatidylglycerol dioctadecanoyl + 0.00309563 Stearoyllipoteichoic acid (n=24), linked, unsubstituted + 0.00719528 Sulfate + 0.00309563 Stearoyllipoteichoic acid (n=24), linked, glucose substituted + 0.0251172 phosphatidylethanolamine dioctadecanoyl + 0.00719528 Heme + 0.00719528 Putrescine + 0.0251172 Stearoylcardiolipin (B. subtilis) + 0.00719528 Spermidine + 0.00309563 Stearoyllipoteichoic acid (n=24), linked, N-acetyl-D-glucosamine + 0.00309563 tcam + 0.00719528 Ca2+ + 0.00719528 GSH + 0.00309563 Stearoyllipoteichoic acid (n=24), linked, D-alanine substituted + 0.00719528 2-Demethylmenaquinone 8 + 0.0116907 dGTP + 0.00719528 S-Adenosyl-L-methionine + 0.409331 Glycine + 0.176189 L-Phenylalanine + RNA transcription + Protein biosynthesis + 0.161028 L-Proline + 0.00719528 Mn2+ + 0.00719528 Tetrahydrofolate + 0.00719528 FAD + 0.0544956 L-Tryptophan + 0.0151845 TTP + 0.0424026 GTP + 0.00309563 glycerol teichoic acid (n=45), linked, unsubstituted + 0.11104 L-Tyrosine + 0.186842 L-Threonine + 0.267561 L-Alanine + 0.0261242 CTP + 0.261005 L-Glutamine + 41.2914 ATP + 0.00719528 NADP + 0.056954 L-Cysteine + 0.00719528 Fe2+ + 0.00719528 BIOT + 0.193398 L-Arginine + 0.34746 L-Leucine + 0.00719528 UDP-N-acetylglucosamine + 0.00719528 CoA + 0.00719528 ACP + 0.148326 L-Aspartate + 0.00719528 TPP + 0.00309563 glycerol teichoic acid (n=45), linked, D-ala substituted + 0.00719528 Mg + 0.00309563 Bactoprenyl diphosphate + 0.00719528 NAD + DNA replication + 0.261005 L-Glutamate + 0.00309563 Peptidoglycan polymer (n subunits) + 0.0151845 dATP + 0.00719528 FMN + 0.00719528 K+ + 0.216753 L-Serine + 0.00719528 Zn2+ + 0.00719528 Menaquinone 8 + 0.307716 L-Valine + 0.148326 L-Asparagine + 41.257 H+ + 0.0819482 L-Histidine + 0.113498 L-Methionine + 0.00719528 Cl- + 0.0116907 dCTP + 0.00719528 Riboflavin + 0.270429 L-Isoleucine + 0.0282247 UTP + 0.00719528 5-Methyltetrahydrofolate + 0.00719528 fe3 + 0.323695 L-Lysine + 0.00719528 10-Formyltetrahydrofolate + 0.00309563 glycerol teichoic acid (n=45), linked, glucose substituted + 0.00719528 Ubiquinone-8 + 0.00719528 Co2+ + 0.00719528 Cu2+ + 0.00719528 Pyridoxal phosphate → 0.00719528 Cobinamide + 0.00719528 Dimethylbenzimidazole + Biomass + 41.2498 Phosphate + 0.00719528 apo-ACP + 41.257 ADP + 0.0123825 Peptidoglycan polymer (n-1 subunits) + 45.354 H2O + 0.184897 PPi  (cytosol)

4. Teichoic acid (glucose substituted) export, EC 3.6.3.40
   Prenol-45n teichoic acid-glucose substituted + Peptidoglycan polymer (n-1 subunits) ⇌ glycerol teichoic acid (n=45), linked, glucose substituted + H+ + Undecaprenylphosphate  (cytosol)
   Genes: UQT36854.1

5. Teichoic acid (unsubstituted) export, EC 3.6.3.40
   Prenol-45n teichoic acid + Peptidoglycan polymer (n-1 subunits) ⇌ glycerol teichoic acid (n=45), linked, unsubstituted + H+ + Undecaprenylphosphate  (cytosol)
   Genes: UQT36854.1

6. Teichoic acid (D-alanine substituted) export, EC 3.6.3.40
   Prenol-45n teichoic acid-alanine substituted + Peptidoglycan polymer (n-1 subunits) ⇌ glycerol teichoic acid (n=45), linked, D-ala substituted + H+ + Undecaprenylphosphate  (cytosol)
   Genes: UQT36854.1

7. Peptidoglycan subunit synthesis
   Undecaprenyl-diphospho-N-acetylmuramoyl--N-acetylglucosamine-L-ala-D-glu-meso-2-6-diaminopimeloyl-D-ala-D-ala + Peptidoglycan polymer (n-1 subunits) ⇌ Bactoprenyl diphosphate + Peptidoglycan polymer (n subunits)  (cytosol)
   Genes: UQT37091.1 or UQT37543.1

8. aminopeptidase, EC 3.4.13.18
   gly-asp-L + H2O ⇌ Glycine + L-Aspartate  (cytosol)
   Genes: UQT36995.1 or UQT36995.1 or UQT37051.1 or UQT37835.1

9. Gly-Phe aminopeptidase, EC 3.4.11.2
   Gly-Phe + H2O ⇌ L-Phenylalanine + Glycine  (cytosol)
   Genes: UQT36995.1 or UQT36995.1 or UQT37051.1 or UQT37835.1

10. aminopeptidase, EC 3.4.13.18
   L-alanylglycine + H2O ⇌ L-Alanine + Glycine  (cytosol)
   Genes: UQT36995.1 or UQT36995.1 or UQT37051.1 or UQT37835.1

11. Gly-Try aminopeptidase, EC 3.4.11.2
   Gly-Tyr + H2O ⇌ Glycine + L-Tyrosine  (cytosol)
   Genes: UQT36995.1 or UQT36995.1 or UQT37051.1 or UQT37835.1

12. aminopeptidase, EC 3.4.13.18
   Gly-Gln + H2O ⇌ Glycine + L-Glutamine  (cytosol)
   Genes: UQT36995.1 or UQT36995.1 or UQT37051.1 or UQT37835.1

13. Gly-Cys aminopeptidase, EC 3.4.11.2
   Gly-Cys + H2O ⇌ Glycine + L-Cysteine  (cytosol)
   Genes: UQT36995.1 or UQT36995.1 or UQT37051.1 or UQT37835.1

14. methionyl aminopeptidase
   gly-glu-L + H2O ⇌ L-Glutamate + Glycine  (cytosol)
   Genes: UQT36995.1 or UQT36995.1 or UQT37051.1 or UQT37835.1

15. 10-Formyltetrahydrofolate:L-glutamate ligase (ADP-forming), EC 6.3.2.12, 6.3.2.17
   10-Formyltetrahydrofolate + ATP + L-Glutamate → Phosphate + 10-Formyl-THF-L-glutamate + ADP + H+  (cytosol)
   Genes: UQT36899.1 and UQT36899.1

16. methionyl aminopeptidase
   ala-L-glu-L + H2O ⇌ L-Glutamate + L-Alanine  (cytosol)
   Genes: UQT36995.1 or UQT36995.1 or UQT37051.1 or UQT37835.1

17. methionyl aminopeptidase
   ala-L-Thr-L + H2O ⇌ L-Threonine + L-Alanine  (cytosol)
   Genes: UQT36995.1 or UQT36995.1 or UQT37051.1 or UQT37835.1

18. aminopeptidase, EC 3.4.13.18
   Ala-Gln + H2O ⇌ L-Alanine + L-Glutamine  (cytosol)
   Genes: UQT36995.1 or UQT36995.1 or UQT37051.1 or UQT37835.1

19. aminopeptidase, EC 3.4.13.18
   ala-L-asp-L + H2O ⇌ L-Alanine + L-Aspartate  (cytosol)
   Genes: UQT36995.1 or UQT36995.1 or UQT37051.1 or UQT37835.1

20. aminopeptidase, EC 3.4.13.18
   Ala-His + H2O ⇌ L-Alanine + L-Histidine  (cytosol)
   Genes: UQT36995.1 or UQT36995.1 or UQT37051.1 or UQT37835.1

21. methionyl aminopeptidase
   met-L-ala-L + H2O + H+ ⇌ L-Alanine + L-Methionine  (cytosol)
   Genes: UQT36995.1 or UQT36995.1 or UQT37051.1 or UQT37835.1

22. aminopeptidase, EC 3.4.13.18
   Gly-Met + H2O ⇌ Glycine + L-Methionine  (cytosol)
   Genes: UQT36995.1 or UQT36995.1 or UQT37051.1 or UQT37835.1

23. Gly-Leu aminopeptidase, EC 3.4.11.2
   Gly-Leu + H2O ⇌ Glycine + L-Leucine  (cytosol)
   Genes: UQT36995.1 or UQT36995.1 or UQT37051.1 or UQT37835.1

24. methionyl aminopeptidase
   gly-asn-L + H2O ⇌ Glycine + L-Asparagine  (cytosol)
   Genes: UQT36995.1 or UQT36995.1 or UQT37051.1 or UQT37835.1

25. Lysophospholipase L1 (2-acylglycerophosphoethanolamine, n-C16:1) (periplasm), EC 3.1.1.5
   1-Acyl-sn-glycero-3-phosphoethanolamine hexadec-9-enoyl + H2O ⇌ Glycerophosphoethanolamine + hexadecenoate + H+  (cytosol)
   Genes: UQT37429.1

26. Lysophospholipase L2 (2-acylglycerophosphoethanolamine, n-C12:0), EC 3.1.1.5
   2-Acyl-sn-glycero-3-phosphoethanolamine dodecanoyl + H2O ⇌ H+ + Glycerophosphoethanolamine + ddca  (cytosol)
   Genes: UQT37429.1

27. Lysophospholipase L1 (2-acylglycerophosphoethanolamine, n-C18:1) (periplasm), EC 3.1.1.5
   L-2-Lysophosphatidylethanolamine + H2O ⇌ H+ + Glycerophosphoethanolamine + octadecenoate  (cytosol)
   Genes: UQT37429.1

28. Lysophospholipase L2 (2-acylglycerophosphoethanolamine, n-C16:0), EC 3.1.1.5
   2-Acyl-sn-glycero-3-phosphoethanolamine (n-C16:0) + H2O ⇌ Palmitate + H+ + Glycerophosphoethanolamine  (cytosol)
   Genes: UQT37429.1

29. Lysophospholipase L1 (2-acylglycerophosphotidate, n-C16:0) (periplasm), EC 3.1.1.5
   1-hexadecanoyl-sn-glycerol 3-phosphate + H2O ⇌ 2 H+ + Glycerol-3-phosphate + Palmitate  (cytosol)
   Genes: UQT37429.1

30. isopentadecanoyl-CDPdiacylglycerol:sn-glycerol-3-phosphate 3-phosphatidyltransferase, EC 2.7.8.5
   Glycerol-3-phosphate + CDP-1,2-diisopentadecanoylglycerol ⇌ Diisopentadecanoylphosphatidylglycerophosphate + CMP  (cytosol)
   Genes: UQT36840.1

31. Lysophospholipase L2 (2-acylglycerophosphotidate, n-C12:0), EC 3.1.1.5
   2-dodecanoyl-sn-glycerol 3-phosphate + H2O ⇌ ddca + 2 H+ + Glycerol-3-phosphate  (cytosol)
   Genes: UQT37429.1

32. Lysophospholipase L1 (2-acylglycerophosphotidate, n-C12:0) (periplasm), EC 3.1.1.5
   1-dodecanoyl-sn-glycerol 3-phosphate + H2O ⇌ H+ + Glycerol-3-phosphate + ddca  (cytosol)
   Genes: UQT37429.1

33. Lysophospholipase L2 (2-acylglycerophosphotidate, n-C18:1), EC 3.1.1.5
   2-octadec-11-enoyl-sn-glycerol 3-phosphate + H2O ⇌ octadecenoate + 2 H+ + Glycerol-3-phosphate  (cytosol)
   Genes: UQT37429.1

34. Lysophospholipase L1 (2-acylglycerophosphotidate, n-C18:1) (periplasm), EC 3.1.1.5
   1-octadec-11-enoyl-sn-glycerol 3-phosphate + H2O ⇌ 2 H+ + Glycerol-3-phosphate + octadecenoate  (cytosol)
   Genes: UQT37429.1

35. anteisopentadecanoyl-CDPdiacylglycerol:sn-glycerol-3-phosphate 3-phosphatidyltransferase, EC 2.7.8.5
   CDP-1,2-dianteisopentadecanoylglycerol + Glycerol-3-phosphate ⇌ Dianteisopentadecanoylphosphatidylglycerophosphate + CMP  (cytosol)
   Genes: UQT36840.1

36. Phosphatidylglycerol synthase (n-C16:0), EC 2.7.8.5
   CDP-1,2-dihexadecanoylglycerol + Glycerol-3-phosphate ⇌ Phosphatidylglycerophosphate dihexadecanoyl + CMP  (cytosol)
   Genes: UQT36840.1

37. Phosphatidylglycerol synthase (n-C18:1), EC 2.7.8.5
   CDP-1,2-dioctadec-11-enoylglycerol + Glycerol-3-phosphate ⇌ Phosphatidylglycerophosphate dioctadec-11-enoyl + CMP  (cytosol)
   Genes: UQT36840.1

38. Lysophospholipase L2 (2-acylglycerophosphotidate, n-C18:0), EC 3.1.1.5
   2-octadecanoyl-sn-glycerol 3-phosphate + H2O ⇌ ocdca + 2 H+ + Glycerol-3-phosphate  (cytosol)
   Genes: UQT37429.1

39. Lysophospholipase L1 (2-acylglycerophosphotidate, n-C18:0) (periplasm), EC 3.1.1.5
   1-octadecanoyl-sn-glycerol 3-phosphate + H2O ⇌ H+ + Glycerol-3-phosphate + ocdca  (cytosol)
   Genes: UQT37429.1

40. isohexadecanoyl-CDPdiacylglycerol:sn-glycerol-3-phosphate 3-phosphatidyltransferase, EC 2.7.8.5
   Glycerol-3-phosphate + CDP-1,2-diisohexadecanoylglycerol ⇌ Diisohexadecanoylphosphatidylglycerophosphate + CMP  (cytosol)
   Genes: UQT36840.1

41. Lysophospholipase L2 (2-acylglycerophosphotidate, n-C16:1), EC 3.1.1.5
   2-hexadec-9-enoyl-sn-glycerol 3-phosphate + H2O ⇌ 2 H+ + Glycerol-3-phosphate + hexadecenoate  (cytosol)
   Genes: UQT37429.1

42. Phosphatidylglycerol synthase (n-C18:0), EC 2.7.8.5
   Glycerol-3-phosphate + CDP-1,2-dioctadecanoylglycerol ⇌ Phosphatidylglycerophosphate dioctadecanoyl + CMP  (cytosol)
   Genes: UQT36840.1

43. phosphatidylglycerol phosphate phosphatase (n-C18:0), EC 3.1.3.27
   H2O + Phosphatidylglycerophosphate dioctadecanoyl → Phosphate + H+ + Phosphatidylglycerol dioctadecanoyl  (cytosol)

44. stearoyl-cardiolipin synthase
   2 Phosphatidylglycerol dioctadecanoyl → Glycerol + Stearoylcardiolipin (B. subtilis)  (cytosol)

45. Lysophospholipase L2 (2-acylglycerophosphotidate, n-C16:0), EC 3.1.1.5
   2-hexadecanoyl-sn-glycerol 3-phosphate + H2O ⇌ 2 H+ + Glycerol-3-phosphate + Palmitate  (cytosol)
   Genes: UQT37429.1

46. Phosphatidylglycerol synthase (n-C14:1), EC 2.7.8.5
   Glycerol-3-phosphate + CDP-1,2-ditetradec-7-enoylglycerol ⇌ Phosphatidylglycerophosphate ditetradec-7-enoyl + CMP  (cytosol)
   Genes: UQT36840.1

47. Lysophospholipase L2 (2-acylglycerophosphotidate, n-C14:0), EC 3.1.1.5
   2-tetradecanoyl-sn-glycerol 3-phosphate + H2O ⇌ 2 H+ + Glycerol-3-phosphate + Myristic acid  (cytosol)
   Genes: UQT37429.1

48. Glycerophosphodiester phosphodiesterase (Glycerophosphoserine), EC 3.1.4.46
   Glycerophosphoserine + H2O ⇌ L-Serine + H+ + Glycerol-3-phosphate  (cytosol)
   Genes: UQT37514.1

49. L-Serine hydro-lyase (adding homocysteine), EC 4.2.1.22
   L-Serine + Homocysteine ⇌ Cystathionine + H2O  (cytosol)
   Genes: UQT37859.1

50. Cystathionine L-homocysteine-lyase (deaminating), EC 4.4.1.8
   H2O + Cystathionine → NH3 + Pyruvate + Homocysteine  (cytosol)
   Genes: UQT36992.1

51. UTP:pyruvate 2-O-phosphotransferase, EC 2.7.1.40
   UTP + Pyruvate → UDP + Phosphoenolpyruvate + H+  (cytosol)
   Genes: UQT38045.1

52. CTP:pyruvate 2-O-phosphotransferase, EC 2.7.1.40
   Pyruvate + CTP → Phosphoenolpyruvate + H+ + CDP  (cytosol)
   Genes: UQT38045.1

53. Phosphatidylserine syntase (n-C18:0), EC 2.7.8.8
   L-Serine + CDP-1,2-dioctadecanoylglycerol → CMP + 2 H+ + phosphatidylserine dioctadecanoyl  (cytosol)

54. Phosphatidylserine decarboxylase (n-C18:0), EC 4.1.1.65
   phosphatidylserine dioctadecanoyl + 2 H+ → CO2 + phosphatidylethanolamine dioctadecanoyl  (cytosol)

55. anteisoheptadecanoyl-CDPdiacylglycerol:sn-glycerol-3-phosphate 3-phosphatidyltransferase, EC 2.7.8.5
   Glycerol-3-phosphate + CDP-1,2-dianteisoheptadecanoylglycerol ⇌ Dianteisoheptadecanoylphosphatidylglycerophosphate + CMP  (cytosol)
   Genes: UQT36840.1

56. Phosphatidylglycerol synthase (n-C14:0), EC 2.7.8.5
   CDP-1,2-ditetradecanoylglycerol + Glycerol-3-phosphate ⇌ Phosphatidylglycerophosphate ditetradecanoyl + CMP  (cytosol)
   Genes: UQT36840.1

57. isoheptadecanoyl-CDPdiacylglycerol:sn-glycerol-3-phosphate 3-phosphatidyltransferase, EC 2.7.8.5
   CDP-1,2-diisoheptadecanoylglycerol + Glycerol-3-phosphate ⇌ Diisoheptadecanoylphosphatidylglycerophosphate + CMP  (cytosol)
   Genes: UQT36840.1

58. Lysophospholipase L1 (2-acylglycerophosphotidate, n-C16:1) (periplasm), EC 3.1.1.5
   1-hexadec-9-enoyl-sn-glycerol 3-phosphate + H2O ⇌ 2 H+ + Glycerol-3-phosphate + hexadecenoate  (cytosol)
   Genes: UQT37429.1

59. isotetradecanoyl-CDPdiacylglycerol:sn-glycerol-3-phosphate 3-phosphatidyltransferase, EC 2.7.8.5
   Glycerol-3-phosphate + CDP-1,2-diisotetradecanoylglycerol ⇌ Diisotetradecanoylphosphatidylglycerophosphate + CMP  (cytosol)
   Genes: UQT36840.1

60. Lysophospholipase L1 (2-acylglycerophosphotidate, n-C14:0) (periplasm), EC 3.1.1.5
   H2O + 1-tetradecanoyl-sn-glycerol 3-phosphate ⇌ H+ + Glycerol-3-phosphate + Myristic acid  (cytosol)
   Genes: UQT37429.1

61. Phosphatidylglycerol synthase (n-C12:0), EC 2.7.8.5
   Glycerol-3-phosphate + CDP-1,2-didodecanoylglycerol ⇌ Phosphatidylglycerophosphate didodecanoyl + CMP  (cytosol)
   Genes: UQT36840.1

62. Phosphatidylglycerol synthase (n-C16:1), EC 2.7.8.5
   Glycerol-3-phosphate + CDP-1,2-dihexadec-9-enoylglycerol ⇌ Phosphatidylglycerophosphate dihexadec-9-enoyl + CMP  (cytosol)
   Genes: UQT36840.1

63. Lysophospholipase L2 (2-acylglycerophosphoethanolamine, n-C14:0), EC 3.1.1.5
   2-Acyl-sn-glycero-3-phosphoethanolamine tetradecanoyl + H2O ⇌ Myristic acid + H+ + Glycerophosphoethanolamine  (cytosol)
   Genes: UQT37429.1

64. Lysophospholipase L2 (2-acylglycerophosphoethanolamine, n-C18:1), EC 3.1.1.5
   2-Acyl-sn-glycero-3-phosphoethanolamine octadec-11-enoyl + H2O ⇌ H+ + Glycerophosphoethanolamine + octadecenoate  (cytosol)
   Genes: UQT37429.1

65. Lysophospholipase L2 (2-acylglycerophosphoethanolamine, n-C18:0), EC 3.1.1.5
   2-Acyl-sn-glycero-3-phosphoethanolamine (n-C18:0) + H2O ⇌ H+ + Glycerophosphoethanolamine + ocdca  (cytosol)
   Genes: UQT37429.1

66. Lysophospholipase L1 (2-acylglycerophosphoethanolamine, n-C14:0) (periplasm), EC 3.1.1.5
   1-Acyl-sn-glycero-3-phosphoethanolamine tetradecanoyl + H2O ⇌ H+ + Glycerophosphoethanolamine + Myristic acid  (cytosol)
   Genes: UQT37429.1

67. Lysophospholipase L1 (2-acylglycerophosphoethanolamine, n-C12:0) (periplasm), EC 3.1.1.5
   1-Acyl-sn-glycero-3-phosphoethanolamine dodecanoyl + H2O ⇌ H+ + Glycerophosphoethanolamine + ddca  (cytosol)
   Genes: UQT37429.1

68. Lysophospholipase L1 (2-acylglycerophosphoethanolamine, n-C16:0) (periplasm), EC 3.1.1.5
   1-Acyl-sn-glycero-3-phosphoethanolamine hexadecanoyl + H2O ⇌ H+ + Palmitate + Glycerophosphoethanolamine  (cytosol)
   Genes: UQT37429.1

69. Lysophospholipase L1 (2-acylglycerophosphoglycerol, n-C16:0) (periplasm), EC 3.1.1.5
   1-Acyl-sn-glycero-3-phosphoglycerol hexadecanoyl + H2O ⇌ H+ + Palmitate + Glycerophosphoglycerol  (cytosol)
   Genes: UQT37429.1

70. Lysophospholipase L2 (2-acylglycerophosphoglycerol, n-C16:0), EC 3.1.1.5
   2-Acyl-sn-glycero-3-phosphoglycerol hexadecanoyl + H2O ⇌ H+ + Palmitate + Glycerophosphoglycerol  (cytosol)
   Genes: UQT37429.1

71. Glycerophosphodiester phosphodiesterase (Glycerophosphoglycerol), EC 3.1.4.46
   Glycerophosphoglycerol + H2O → Glycerol + H+ + Glycerol-3-phosphate  (cytosol)
   Genes: UQT37514.1

72. Lysophospholipase L1 (2-acylglycerophosphoglycerol, n-C16:1) (periplasm), EC 3.1.1.5
   1-Acyl-sn-glycero-3-phosphoglycerol hexadec-9-enoyl + H2O ⇌ H+ + Glycerophosphoglycerol + hexadecenoate  (cytosol)
   Genes: UQT37429.1

73. Lysophospholipase L2 (2-acylglycerophosphoglycerol, n-C12:0), EC 3.1.1.5
   2-Acyl-sn-glycero-3-phosphoglycerol dodecanoyl + H2O ⇌ H+ + ddca + Glycerophosphoglycerol  (cytosol)
   Genes: UQT37429.1

74. Lysophospholipase L1 (2-acylglycerophosphoglycerol, n-C12:0) (periplasm), EC 3.1.1.5
   1-Acyl-sn-glycero-3-phosphoglycerol dodecanoyl + H2O ⇌ H+ + ddca + Glycerophosphoglycerol  (cytosol)
   Genes: UQT37429.1

75. Lysophospholipase L1 (2-acylglycerophosphoglycerol, n-C18:0) (periplasm), EC 3.1.1.5
   1-Acyl-sn-glycero-3-phosphoglycerol octadecanoyl + H2O ⇌ H+ + ocdca + Glycerophosphoglycerol  (cytosol)
   Genes: UQT37429.1

76. Lysophospholipase L2 (2-acylglycerophosphoglycerol, n-C18:0), EC 3.1.1.5
   2-Acyl-sn-glycero-3-phosphoglycerol octadecanoyl + H2O ⇌ H+ + ocdca + Glycerophosphoglycerol  (cytosol)
   Genes: UQT37429.1

77. Lysophospholipase L1 (2-acylglycerophosphoglycerol, n-C14:1) (periplasm), EC 3.1.1.5
   1-Acyl-sn-glycero-3-phosphoglycerol tetradec-7-enoyl + H2O ⇌ H+ + Glycerophosphoglycerol + tetradecenoate  (cytosol)
   Genes: UQT37429.1

78. Lysophospholipase L2 (2-acylglycerophosphoglycerol, n-C14:0), EC 3.1.1.5
   2-Acyl-sn-glycero-3-phosphoglycerol tetradecanoyl + H2O ⇌ H+ + Glycerophosphoglycerol + Myristic acid  (cytosol)
   Genes: UQT37429.1

79. Lysophospholipase L2 (2-acylglycerophosphoglycerol, n-C18:1), EC 3.1.1.5
   2-Acyl-sn-glycero-3-phosphoglycerol octadec-11-enoyl + H2O ⇌ H+ + Glycerophosphoglycerol + octadecenoate  (cytosol)
   Genes: UQT37429.1

80. Lysophospholipase L1 (2-acylglycerophosphoglycerol, n-C14:0) (periplasm), EC 3.1.1.5
   1-Acyl-sn-glycero-3-phosphoglycerol tetradecanoyl + H2O ⇌ H+ + Glycerophosphoglycerol + Myristic acid  (cytosol)
   Genes: UQT37429.1

81. Lysophospholipase L1 (2-acylglycerophosphoglycerol, n-C18:1) (periplasm), EC 3.1.1.5
   1-Acyl-sn-glycero-3-phosphoglycerol octadec-11-enoyl + H2O ⇌ H+ + Glycerophosphoglycerol + octadecenoate  (cytosol)
   Genes: UQT37429.1

82. Lysophospholipase L2 (2-acylglycerophosphoglycerol, n-C16:1), EC 3.1.1.5
   2-Acyl-sn-glycero-3-phosphoglycerol hexadec-9-enoyl + H2O ⇌ H+ + Glycerophosphoglycerol + hexadecenoate  (cytosol)
   Genes: UQT37429.1

83. fatty-acid--CoA ligase (hexadecenoate), peroxisomal
   ATP + CoA + hexadecenoate → Hexadecenoyl-CoA + PPi + AMP  (cytosol)
   Genes: UQT38185.1 or UQT38190.1 or UQT38090.1 or UQT37145.1

84. Lysophospholipase L2 (2-acylglycerophosphoethanolamine, n-C16:1), EC 3.1.1.5
   2-Acyl-sn-glycero-3-phosphoethanolamine hexadec-9-enoyl + H2O ⇌ H+ + Glycerophosphoethanolamine + hexadecenoate  (cytosol)
   Genes: UQT37429.1

85. Lysophospholipase L1 (2-acylglycerophosphoethanolamine, n-C14:1) (periplasm), EC 3.1.1.5
   1-Acyl-sn-glycero-3-phosphoethanolamine tetradec-7-enoyl + H2O ⇌ H+ + Glycerophosphoethanolamine + tetradecenoate  (cytosol)
   Genes: UQT37429.1

86. fatty-acid--CoA ligase (octadecenoate)
   ATP + CoA + octadecenoate → Octadecenoyl-CoA + PPi + AMP  (cytosol)
   Genes: UQT38185.1 or UQT38190.1 or UQT38090.1 or UQT37145.1

87. 1-tetradecanoyl-sn-glycerol 3-phosphate O-acyltransferase (n-C14:0), EC 2.3.1.51
   Myristoyl-ACP + 1-tetradecanoyl-sn-glycerol 3-phosphate + H+ → ACP + 1,2-ditetradecanoyl-sn-glycerol 3-phosphate  (cytosol)
   Genes: UQT37568.1 or UQT36830.1

88. CDP-diacylglycerol synthetase (n-C14:0), EC 2.7.7.41
   CTP + 1,2-ditetradecanoyl-sn-glycerol 3-phosphate → PPi + H+ + CDP-1,2-ditetradecanoylglycerol  (cytosol)
   Genes: UQT38196.1

89. isohexadecanoyl-phosphatidate cytidylyltransferase, EC 2.7.7.41
   1,2-diisohexadecanoyl-sn-glycerol 3-phosphate + CTP → CDP-1,2-diisohexadecanoylglycerol + PPi + H+  (cytosol)
   Genes: UQT38196.1

90. Lactose galactohydrolase, EC 3.2.1.108, 3.2.1.23
   LACT + H2O ⇌ Galactose + D-Glucose  (cytosol)
   Genes: UQT37370.1 or UQT38452.1 or UQT37365.1 or UQT37026.1 or UQT37138.1 or UQT38362.1 or UQT37295.1 or UQT37139.1 or UQT37343.1

91. Maltodextrin glucosidase (maltopentaose)
   Maltopentaose + H2O ⇌ Maltotetraose + D-Glucose  (cytosol)
   Genes: UQT37362.1

92. Maltodextrin glucosidase (maltohexaose)
   H2O + Maltohexaose ⇌ D-Glucose + Maltopentaose  (cytosol)
   Genes: UQT37362.1

93. Maltodextrin glucosidase (maltotetraose)
   H2O + Maltotetraose ⇌ D-Glucose + Amylotriose  (cytosol)
   Genes: UQT37333.1

94. D-glucose aldose-ketose-isomerase, EC 5.3.1.5
   D-Glucose ⇌ D-Fructose  (cytosol)
   Genes: UQT37795.1

95. ATP:D-fructose 6-phosphotransferase, EC 2.7.1.1, 2.7.1.4
   D-Fructose + ATP → ADP + H+ + D-fructose-6-phosphate  (cytosol)
   Genes: UQT36907.1

96. D-glucose-6-phosphate aldose-ketose-isomerase, EC 5.3.1.9
   D-glucose-6-phosphate ⇌ D-fructose-6-phosphate  (cytosol)
   Genes: UQT37613.1

97. Maltodextrin glucosidase (maltoheptaose)
   Maltoheptaose + H2O ⇌ D-Glucose + Maltohexaose  (cytosol)
   Genes: UQT37333.1

98. Amylomaltase (maltohexaose), EC 2.4.1.25
   Maltose + Maltohexaose ⇌ D-Glucose + Maltoheptaose  (cytosol)
   Genes: UQT37320.1 or UQT37686.1

99. Maltodextrin phosphorylase (maltohexaose)
   Phosphate + Maltohexaose ⇌ Glucose-1-phosphate + Maltopentaose  (cytosol)
   Genes: UQT37411.1

100. Maltodextrin phosphorylase (maltopentaose)
   Phosphate + Maltopentaose ⇌ Glucose-1-phosphate + Maltotetraose  (cytosol)
   Genes: UQT37411.1

101. 1,4-alpha-glucan-branching enzyme
   Glycogen + Phosphate ⇌ glycogen(n-1) + Glucose-1-phosphate  (cytosol)
   Genes: UQT37411.1

102. Methyltransferase, EC 2.1.1.-
   S-Adenosyl-L-methionine + Tetrahydropteroyltri-L-glutamate → S-Adenosyl-homocysteine + 5-Methyltetrahydropteroyltri-L-glutamate + H+  (cytosol)
   Genes: UQT38167.1

103. CDP-diacylglycerol synthetase (n-C14:1), EC 2.7.7.41
   1,2-ditetradec-7-enoyl-sn-glycerol 3-phosphate + CTP → CDP-1,2-ditetradec-7-enoylglycerol + PPi + H+  (cytosol)
   Genes: UQT38196.1

104. dihydroorotic acid (menaquinone-8), EC 1.3.3.1
   S-Dihydroorotate + Menaquinone 8 → Orotate + Menaquinol 8  (cytosol)
   Genes: UQT37566.1

105. NAD kinase (dTTP), EC 2.7.1.23
   TTP + NAD → dTDP + NADP + H+  (cytosol)
   Genes: UQT36717.1

106. methionyl aminopeptidase
   gly-pro-L + H2O → Glycine + L-Proline  (cytosol)
   Genes: UQT36995.1 or UQT36995.1 or UQT37051.1 or UQT37835.1

107. FACOAL150(anteiso), EC 6.2.1.3
   fa4 + ATP + CoA → fa4coa + PPi + AMP  (cytosol)
   Genes: UQT38185.1 or UQT38190.1 or UQT38090.1 or UQT37145.1

108. isotetradecanoyl-phosphatidate cytidylyltransferase, EC 2.7.7.41
   1,2-diisotetradecanoyl-sn-glycerol 3-phosphate + CTP → CDP-1,2-diisotetradecanoylglycerol + PPi + H+  (cytosol)
   Genes: UQT38196.1

109. lactate oxidation, EC 1.1.2.3
   L-Lactate + Ubiquinone-8 → Ubiquinol-8 + Pyruvate  (cytosol)
   Genes: UQT36924.1

110. Undecaprenyl-diphospho-N-acetylmuramoyl-(N-acetylglucosamine)-, EC 6.3.1.2
   Undecaprenyl-diphospho-N-acetylmuramoyl-(N-acetylglucosamine)-L-alanyl-D-glutamyl-L-lysyl-D-alanyl-D-alanine + ATP + NH3 → Undecaprenyl-diphospho-N-acetylmuramoyl-(N-acetylglucosamine)-L-alanyl-D-glutaminyl-L-lysyl-D-alanyl-D-alanine + ADP + Phosphate + H+  (cytosol)
   Genes: UQT36750.1 or UQT36936.1

111. myo-Inositol-1-phosphate synthase
   Inositol 1-phosphate ⇌ D-glucose-6-phosphate  (cytosol)
   Genes: UQT37544.1

112. guanylate kinase (GMP:dATP)
   H+ + dATP + GMP ⇌ GDP + dADP  (cytosol)
   Genes: UQT37904.1

113. Isomaltose 6-alpha-D-glucanohydrolase, EC 3.2.1.10
   Brachiose + H2O → 2 D-Glucose  (cytosol)
   Genes: UQT37333.1

114. RNA transcription
   → RNA transcription  (cytosol)
   Genes: (UQT37070.1 or UQT37071.1) and UQT37392.1 and UQT38354.1 and UQT36826.1 and UQT37723.1 and (UQT37070.1 or UQT37071.1) and UQT37729.1

115. murein D,D-carboxypeptidase (murein5p4p) (periplasm), EC 3.4.16.4
   two linked disacharide pentapeptide and tetrapeptide murein units (uncrosslinked, middle of chain) + H2O ⇌ D-Alanine + two linked disacharide tetrapeptide murein units (uncrosslinked, middle of chain)  (cytosol)
   Genes: UQT38361.1

116. murein D,D-carboxypeptidase (murein5px4p) (periplasm), EC 3.4.16.4
   two disacharide linked murein units, pentapeptide crosslinked tetrapeptide (A2pm->D-ala) (middle of chain) + H2O ⇌ D-Alanine + two disacharide linked murein units, tetrapeptide corsslinked tetrapeptide (A2pm->D-ala) (middle of chain)  (cytosol)
   Genes: UQT38361.1

117. D-alanine-poly(phosphoribitol) ligase, EC 6.1.1.13
   45 ATP + 45 D-Alanine + Prenol-45n teichoic acid → 45 PPi + 45 AMP + 90 H+ + Prenol-45n teichoic acid-alanine substituted  (cytosol)

118. stearoyl-lipoteichoic acid synthesis (n=24), unlinked, D-alanine substituted
   24 ATP + 24 D-Alanine + Stearoyllipoteichoic acid (n=24), linked, unsubstituted → 24 PPi + 24 AMP + 48 H+ + Stearoyllipoteichoic acid (n=24), linked, D-alanine substituted  (cytosol)

119. murein D,D-endopeptidase (murein4px4p) (periplasm)
   two disacharide linked murein units, tetrapeptide corsslinked tetrapeptide (A2pm->D-ala) (middle of chain) + H2O ⇌ two linked disacharide tetrapeptide murein units (uncrosslinked, middle of chain)  (cytosol)
   Genes: UQT38361.1

120. alpha-N-arabinofuranosidase, EC 3.2.1.55
   Arabinan + 2 H2O → 3 L-Arabinose  (cytosol)
   Genes: UQT38444.1

121. Lysophospholipase L1 (2-acylglycerophosphotidate, n-C14:1) (periplasm), EC 3.1.1.5
   1-tetradec-7-enoyl-sn-glycerol 3-phosphate + H2O → tetradecenoate + 2 H+ + Glycerol-3-phosphate  (cytosol)
   Genes: UQT37429.1

122. CDP-diacylglycerol synthetase (n-C12:0), EC 2.7.7.41
   1,2-didodecanoyl-sn-glycerol 3-phosphate + CTP → CDP-1,2-didodecanoylglycerol + PPi + H+  (cytosol)
   Genes: UQT38196.1

123. Acetyl-CoA:maltose O-acetyltransferase, EC 2.3.1.79
   Acetyl-CoA + Maltose → Acetyl-maltose + CoA  (cytosol)
   Genes: UQT37804.1 or UQT36859.1

124. aminopeptidase, EC 3.4.13.18
   Ala-Leu + H2O → L-Alanine + L-Leucine  (cytosol)
   Genes: UQT36995.1 or UQT36995.1 or UQT37051.1 or UQT37835.1

125. FACOAL170(anteiso), EC 6.2.1.3
   fa12 + ATP + CoA → fa12coa + PPi + AMP  (cytosol)
   Genes: UQT38185.1 or UQT38190.1 or UQT38090.1 or UQT37145.1

126. Protein biosynthesis
   → Protein biosynthesis  (cytosol)
   Genes: (UQT37938.1 and UQT37752.1 and UQT37296.1 and UQT37252.1 and UQT38351.1 and UQT37663.1 and UQT37701.1 and UQT37622.1 and UQT37715.1 and UQT37713.1 and UQT38192.1 and UQT37710.1 and UQT36886.1 and UQT38210.1 and UQT37721.1 and UQT37688.1 and UQT37939.1 and UQT37705.1 and UQT37605.1 and UQT36887.1 and UQT37702.1 and UQT37697.1 and UQT37235.1 and UQT37687.1 and UQT37698.1 and UQT37226.1 and UQT36722.1 and UQT37154.1 and UQT37707.1 and UQT37234.1 and UQT37393.1 and UQT37251.1 and UQT37408.1 and UQT37700.1 and UQT37236.1 and UQT37709.1 and UQT37005.1 and UQT37716.1 and UQT37614.1 and UQT37699.1 and UQT36566.1 and UQT37672.1 and UQT38068.1 and UQT37704.1 and UQT37909.1 and UQT38110.1 and UQT37706.1 and UQT37591.1 and UQT37629.1 and UQT37712.1 and UQT37711.1 and UQT37254.1 and UQT37720.1 and UQT37897.1 and UQT36733.1 and UQT37639.1 and UQT37714.1 and UQT37724.1 and UQT38064.1 and UQT37561.1 and UQT37816.1 and UQT37585.1 and UQT37896.1 and UQT36734.1 and UQT37722.1 and UQT37703.1 and UQT37745.1 and UQT38360.1 and UQT37621.1 and UQT37708.1) or UQT37664.1 or UQT38108.1 or UQT37628.1

127. fatty-acid-CoA thioesterase (tetradecenoate)
   Tetradecenoyl-CoA + H2O → CoA + 2 H+ + tetradecenoate  (cytosol)
   Genes: UQT37788.1

128. polyphosphate kinase, EC 2.7.4.1
   ATP + Phosphate ⇌ ADP + PPi  (cytosol)
   Genes: UQT37517.1

129. Octodecanoyl-ACP:NADP+ oxidoreductase (A-specific), EC 1.3.1.0
   trans-Octodec-2-enoyl-ACP + NADPH + H+ → Octodecanoyl-ACP + NADP  (cytosol)
   Genes: UQT37636.1

130. CDP-diacylglycerol synthetase (n-C16:1), EC 2.7.7.41
   1,2-dihexadec-9-enoyl-sn-glycerol 3-phosphate + CTP → CDP-1,2-dihexadec-9-enoylglycerol + PPi + H+  (cytosol)
   Genes: UQT38196.1

131. anteisopentadecanoyl-phosphatidate cytidylyltransferase, EC 2.7.7.41
   1,2-dianteisopentadecanoyl-sn-glycerol 3-phosphate + CTP → PPi + H+ + CDP-1,2-dianteisopentadecanoylglycerol  (cytosol)
   Genes: UQT38196.1

132. Lysophospholipase L2 (2-acylglycerophosphoglycerol, n-C14:1), EC 3.1.1.5
   2-Acyl-sn-glycero-3-phosphoglycerol tetradec-7-enoyl + H2O → H+ + Glycerophosphoglycerol + tetradecenoate  (cytosol)
   Genes: UQT37429.1

133. 1-Deoxy-D-xylulose kinase, EC 2.7.1.-
   1-Deoxy-D-xylulose + ATP → ADP + H+ + 1-deoxy-D-xylulose5-phosphate  (cytosol)
   Genes: UQT37805.1

134. Maltodextrin glucosidase (dextrin)
   Dextrin + 5 H2O → 6 D-Glucose  (cytosol)
   Genes: UQT37333.1

135. myristoyl-CoA hydrolase, EC 3.1.2.2
   Myristoyl-CoA + H2O → CoA + H+ + Myristic acid  (cytosol)
   Genes: UQT37788.1

136. 1-octadec-7-enoyl-sn-glycerol 3-phosphate O-acyltransferase (n-C18:1), EC 2.3.1.51
   Octadecenoyl-ACP + H+ + 1-octadec-11-enoyl-sn-glycerol 3-phosphate → 1,2-dioctadec-11-enoyl-sn-glycerol 3-phosphate + ACP  (cytosol)
   Genes: UQT37568.1 or UQT36830.1

137. CDP-diacylglycerol synthetase (n-C18:1), EC 2.7.7.41
   CTP + 1,2-dioctadec-11-enoyl-sn-glycerol 3-phosphate → PPi + H+ + CDP-1,2-dioctadec-11-enoylglycerol  (cytosol)
   Genes: UQT38196.1

138. anteisoheptadecanoyl-phosphatidate cytidylyltransferase, EC 2.7.7.41
   1,2-dianteisoheptadecanoyl-sn-glycerol 3-phosphate + CTP → CDP-1,2-dianteisoheptadecanoylglycerol + PPi + H+  (cytosol)
   Genes: UQT38196.1

139. 3-Oxooctodecanoyl-ACP:malonyl-[acyl-carrier-protein] C-acyltransferase (decarboxylating), EC 2.3.1.0
   hexadecanoyl-acp + Malonyl-acyl-carrierprotein- → CO2 + ACP + 3-Oxooctodecanoyl-ACP  (cytosol)
   Genes: UQT37636.1

140. 3-Hydroxyoctodecanoyl-ACP:NADP+ oxidoreductase, EC 1.1.1.0
   3-Oxooctodecanoyl-ACP + NADPH + H+ ⇌ 3-Hydroxyoctodecanoyl-ACP + NADP  (cytosol)
   Genes: UQT37636.1

141. L-Lactate dehydrogenase (menaquinone), EC 1.1.2.3
   L-Lactate + Menaquinone 8 → Pyruvate + Menaquinol 8  (cytosol)
   Genes: UQT36924.1

142. Lysophospholipase L2 (2-acylglycerophosphoethanolamine, n-C14:1), EC 3.1.1.5
   2-Acyl-sn-glycero-3-phosphoethanolamine tetradec-7-enoyl + H2O → H+ + Glycerophosphoethanolamine + tetradecenoate  (cytosol)
   Genes: UQT37429.1

143. FACOAL140(ISO), EC 6.2.1.3
   fa1 + ATP + CoA → fa1coa + PPi + AMP  (cytosol)
   Genes: UQT38185.1 or UQT38190.1 or UQT38090.1 or UQT37145.1

144. CDP-diacylglycerol synthetase (n-C16:0), EC 2.7.7.41
   1,2-dihexadecanoyl-sn-glycerol 3-phosphate + CTP → PPi + H+ + CDP-1,2-dihexadecanoylglycerol  (cytosol)
   Genes: UQT38196.1

145. Glycerone phosphate phosphohydrolase (alkaline optimum), EC 3.1.3.1, 3.1.3.2
   H2O + Glycerone-phosphate → Phosphate + Glycerone  (cytosol)
   Genes: UQT37309.1

146. FACOAL170(ISO), EC 6.2.1.3
   fa11 + ATP + CoA → fa11coa + PPi + AMP  (cytosol)
   Genes: UQT38185.1 or UQT38190.1 or UQT38090.1 or UQT37145.1

147. Lysophospholipase L1 (2-acylglycerophosphoethanolamine, n-C18:0) (periplasm), EC 3.1.1.5
   H2O + H+ + L-2-Lysophosphatidylethanolamine → Glycerophosphoethanolamine + ocdca  (cytosol)
   Genes: UQT37429.1

148. FACOAL150(ISO), EC 6.2.1.3
   fa3 + ATP + CoA → fa3coa + PPi + AMP  (cytosol)
   Genes: UQT38185.1 or UQT38190.1 or UQT38090.1 or UQT37145.1

149. isopentadecanoyl-phosphatidate cytidylyltransferase, EC 2.7.7.41
   1,2-diisopentadecanoyl-sn-glycerol 3-phosphate + CTP → PPi + H+ + CDP-1,2-diisopentadecanoylglycerol  (cytosol)
   Genes: UQT38196.1

150. Dihydrolipoamide:NAD+ oxidoreductase, EC 1.8.1.4
   Dihydrolipoamide + NAD ⇌ Lipoamide + NADH + H+  (cytosol)
   Genes: UQT36752.1

151. Lysophospholipase L2 (2-acylglycerophosphotidate, n-C14:1), EC 3.1.1.5
   2-tetradec-7-enoyl-sn-glycerol 3-phosphate + H2O → 2 H+ + Glycerol-3-phosphate + tetradecenoate  (cytosol)
   Genes: UQT37429.1

152. murein D,D-endopeptidase (murein4px4px4p) (periplasm)
   three disacharide linked murein units (tetrapeptide crosslinked tetrapeptide (A2pm->D-ala) & tetrapeptide corsslinked tetrapeptide (A2pm->D-ala)) (middle of chain) + H2O ⇌ three disacharide linked murein units (tetrapeptide crosslinked tetrapeptide (A2pm->D-ala), one uncrosslinked tetrapaptide) (middle of chain)  (cytosol)
   Genes: UQT38361.1

153. Undecaprenyl-diphospho-N-acetylmuramoyl-(N-acetylglucosamine)-, EC 6.3.1.2
   ATP + NH3 + Undecaprenyl-diphospho-N-acetylmuramoyl--N-acetylglucosamine-L-ala-D-glu-meso-2-6-diaminopimeloyl-D-ala-D-ala → Undecaprenyl-diphospho-N-acetylmuramoyl-(N-acetylglucosamine)-L-alanyl-D-glutaminyl-meso-2,6-diaminopimeloyl-D-alanyl-D-alanine + ADP + Phosphate + H+  (cytosol)
   Genes: UQT36750.1 or UQT36936.1

154. hydrogen peroxide reductase (thioredoxin), EC 1.11.1.-
   H2O2 + trdrd → 2 H2O + trdox  (cytosol)
   Genes: UQT36710.1

155. Ferredoxin:NADP+ oxidoreductase, EC 1.18.1.2
   Reducedferredoxin + NADP + H+ ⇌ Oxidizedferredoxin + NADPH  (cytosol)
   Genes: UQT37435.1

156. isoheptadecanoyl-phosphatidate cytidylyltransferase, EC 2.7.7.41
   1,2-diisoheptadecanoyl-sn-glycerol 3-phosphate + CTP → PPi + H+ + CDP-1,2-diisoheptadecanoylglycerol  (cytosol)
   Genes: UQT38196.1

157. polyphosphate kinase, EC 2.7.4.1
   ATP + PPi + H+ ⇌ ADP + Triphosphate  (cytosol)
   Genes: UQT37517.1

158. adenylate kinase (Inorganic triphosphate)
   Triphosphate + AMP ⇌ ADP + PPi  (cytosol)
   Genes: UQT37718.1

159. (S)-2-Aceto-2-hydroxybutanoate pyruvate-lyase (carboxylating), EC 2.2.1.6
   2-Oxobutyrate + 2-Hydroxyethyl-ThPP ⇌ TPP + 2-Aceto-2-hydroxybutanoate  (cytosol)
   Genes: UQT37604.1 and UQT38353.1

160. rxn04132
   5-Hydroxyisourate + H2O → CO2 + H+ + (R)-Allantoin  (cytosol)

161. rxn04133
   H2O + 5-Hydroxyisourate → CO2 + H+ + Allantoin  (cytosol)

162. Allantoin amidohydrolase, EC 3.5.2.5
   Allantoin + H2O ⇌ Allantoate  (cytosol)
   Genes: UQT37055.1

163. RXN-13329
   Glyoxalate + NH3 → H2O + Iminoglycine  (cytosol)

164. rxn12008, EC 2.5.1.-
   all-trans-Heptaprenyl diphosphate + Isopentenyldiphosphate → PPi + H+ + Farnesylfarnesylgeraniol  (cytosol)

165. O-Succinylbenzoyl-CoA 1,4-dihydroxy-2-naphthoate-lyase, EC 4.1.3.36
   Succinylbenzoyl-CoA → CoA + 1-4-Dihydroxy-2-naphthoate  (cytosol)

166. TECA4S
   30 UDP-N-acetyl-D-galactosamine + H2O + 30 UDP-glucose → 30 UDP + 30 H+ + 30 UMP + tcam  (cytosol)

167. Hydrogen sulfide oxidation
   2 O2 + H2S → Sulfate + H+  (cytosol)

168. stearoyl-UDP-glucosyltransferase (monoglucosyl)
   1,2-Diacyl-sn-glycerol dioctadecanoyl + UDP-glucose → Monoglucosyl-1,2 distearoylglycerol + UDP  (cytosol)

169. stearoyl-UDP-glucosyltransferase (diglucosyl)
   UDP-glucose + Monoglucosyl-1,2 distearoylglycerol → UDP + Diglucosyl-1,2 distearoylglycerol  (cytosol)

170. stearoyl-lipoteichoic acid synthesis (n=24), linked, unsubstituted, EC 2.7.8.12
   24 CDPglycerol + Diglucosyl-1,2 distearoylglycerol → 24 CMP + 24 H+ + Stearoyllipoteichoic acid (n=24), linked, unsubstituted  (cytosol)

171. stearoyl-lipoteichoic acid synthesis (n=24), linked, N-acetylglucosamine substituted, EC 2.7.8.-
   24 UDP-N-acetylglucosamine + Stearoyllipoteichoic acid (n=24), linked, unsubstituted → 24 UDP + Stearoyllipoteichoic acid (n=24), linked, N-acetyl-D-glucosamine  (cytosol)

172. stearoyl-lipoteichoic acid synthesis (n=24), linked, glucose substituted, EC 2.4.1.52
   24 UDP-glucose + Stearoyllipoteichoic acid (n=24), linked, unsubstituted → 24 UDP + Stearoyllipoteichoic acid (n=24), linked, glucose substituted  (cytosol)

173. fumarate reductase, EC 1.3.99.1
   Fumarate + 2-Demethylmenaquinol 8 → Succinate + 2-Demethylmenaquinone 8  (cytosol)

174. diacylglycerol kinase (n-C18:0), EC 2.7.1.107
   ATP + 1,2-Diacyl-sn-glycerol dioctadecanoyl → ADP + 1,2-dioctadecanoyl-sn-glycerol 3-phosphate  (cytosol)

175. CDP-diacylglycerol synthetase (n-C18:0), EC 2.7.7.41
   1,2-dioctadecanoyl-sn-glycerol 3-phosphate + CTP → CDP-1,2-dioctadecanoylglycerol + PPi + H+  (cytosol)
   Genes: UQT38196.1

176. Adenosine 3',5'-bisphosphate 3'-phosphohydrolase, EC 3.1.3.7
   H2O + Adenosine 3-5-bisphosphate → Phosphate + AMP  (cytosol)

177. CDP-glycerol:poly(glycerophosphate) glycerophosphotransferase, EC 2.7.8.12
   45 CDPglycerol + N-Acetyl-beta-D-mannosaminyl-1,4-N-acetyl-D- glucosaminyldiphosphoundecaprenol → 45 CMP + 45 H+ + Prenol-45n teichoic acid  (cytosol)

178. Poly(glycerol-phosphate) alpha-glucosyltransferase, EC 2.4.1.52
   45 UDP-glucose + Prenol-45n teichoic acid → 45 UDP + Prenol-45n teichoic acid-glucose substituted  (cytosol)

179. GLYCOLALD-DEHYDROG-RXN
   NAD + Glycolaldehyde → NADH + Glycolate  (cytosol)

180. RXN-7678
   Chlorophyll b + NADP → 7(1)-Hydroxychlorophyll a + NADPH + O2  (cytosol)

181. rxn47493_c0
   NH3 + phosphoribulosylformimino-AICAR-phosphate → H2O + H+ + D-erythro-imidazol-glycerol-phosphate + AICAR  (cytosol)

182. biotin-carboxyl-carrier-protein:carbon-dioxide ligase (ADP-forming), EC 6.3.4.14
   H2CO3 + Holo-[carboxylase] + ATP → Carboxybiotin-carboxyl-carrier protein + ADP + Phosphate + H+  (cytosol)
   Genes: (UQT37634.1 or UQT37454.1) and (UQT37634.1 or UQT37454.1)

183. Acetyl-CoA:carbon-dioxide ligase (ADP-forming), EC 6.4.1.2
   Acetyl-CoA + Carboxybiotin-carboxyl-carrier protein → Malonyl-CoA + Holo-[carboxylase]  (cytosol)
   Genes: UQT37635.1 and UQT37635.1

Genes: UQT38185.1, UQT38190.1, UQT38090.1, UQT37145.1, UQT36655.1, UQT37738.1, UQT38312.1, UQT37546.1, UQT37394.1, UQT37212.1, UQT36666.1, UQT38310.1, UQT36651.1, UQT36547.1, UQT37253.1, UQT37833.1, UQT36943.1, UQT36802.1, UQT37398.1, UQT38370.1, UQT36563.1, UQT37399.1, UQT37395.1, UQT37548.1, UQT37526.1, UQT37866.1, UQT37362.1, UQT36995.1, UQT37051.1, UQT37835.1, UQT36899.1, UQT37429.1, UQT36840.1, UQT37568.1, UQT36830.1, UQT38196.1, UQT37370.1, UQT38452.1, UQT37365.1, UQT37026.1, UQT37138.1, UQT38362.1, UQT37295.1, UQT37139.1, UQT37343.1, UQT38361.1, UQT37859.1, UQT38167.1, UQT37411.1, UQT37514.1, UQT37634.1, UQT37454.1, UQT37566.1, UQT38045.1, UQT36717.1, UQT37636.1, UQT36924.1, UQT36750.1, UQT36936.1, UQT37544.1, UQT37635.1, UQT37904.1, UQT37333.1, UQT37070.1, UQT37071.1, UQT37392.1, UQT38354.1, UQT36826.1, UQT37723.1, UQT37729.1, UQT38444.1, UQT37804.1, UQT36859.1, UQT36854.1, UQT37938.1, UQT37752.1, UQT37296.1, UQT37252.1, UQT38351.1, UQT37663.1, UQT37701.1, UQT37622.1, UQT37715.1, UQT37713.1, UQT38192.1, UQT37710.1, UQT36886.1, UQT38210.1, UQT37721.1, UQT37688.1, UQT37939.1, UQT37705.1, UQT37605.1, UQT36887.1, UQT37702.1, UQT37697.1, UQT37235.1, UQT37687.1, UQT37698.1, UQT37226.1, UQT36722.1, UQT37154.1, UQT37707.1, UQT37234.1, UQT37393.1, UQT37251.1, UQT37408.1, UQT37700.1, UQT37236.1, UQT37709.1, UQT37005.1, UQT37716.1, UQT37614.1, UQT37699.1, UQT36566.1, UQT37672.1, UQT38068.1, UQT37704.1, UQT37909.1, UQT38110.1, UQT37706.1, UQT37591.1, UQT37629.1, UQT37712.1, UQT37711.1, UQT37254.1, UQT37720.1, UQT37897.1, UQT36733.1, UQT37639.1, UQT37714.1, UQT37724.1, UQT38064.1, UQT37561.1, UQT37816.1, UQT37585.1, UQT37896.1, UQT36734.1, UQT37722.1, UQT37703.1, UQT37745.1, UQT38360.1, UQT37621.1, UQT37708.1, UQT37664.1, UQT38108.1, UQT37628.1, UQT37788.1, UQT37055.1, UQT37517.1, UQT37805.1, UQT36907.1, UQT37795.1, UQT37309.1, UQT37613.1, UQT36752.1, UQT37091.1, UQT37543.1, UQT37718.1, UQT36710.1, UQT36992.1, UQT37435.1, UQT37604.1, UQT38353.1, UQT37320.1, UQT37686.1